# Ribosome - Salmonella enterica subsp. enterica serovar Paratyphi B
KEGG pathway spq03010
Organism: Salmonella enterica subsp. enterica serovar Paratyphi B (Prokaryotes > Bacteria > Enterobacteria > Salmonella)
Genes are placed on KEGG's reference pathway by orthology. The organism may not use every step.
Class: Genetic Information Processing > Translation

[Genes]
SPAB_00316: small subunit ribosomal RNA [K01977]
SPAB_03367: small subunit ribosomal RNA [K01977]
SPAB_04238: small subunit ribosomal RNA [K01977]
SPAB_04834: small subunit ribosomal RNA [K01977]
SPAB_04945: small subunit ribosomal RNA [K01977]
SPAB_05118: small subunit ribosomal RNA [K01977]
SPAB_05170: small subunit ribosomal RNA [K01977]
SPAB_00318: 23S ribosomal RNA [K01980]
SPAB_03363: 23S ribosomal RNA [K01980]
SPAB_04236: 23S ribosomal RNA [K01980]
SPAB_04838: 23S ribosomal RNA [K01980]
SPAB_04949: 23S ribosomal RNA [K01980]
SPAB_05122: 23S ribosomal RNA [K01980]
SPAB_05172: 23S ribosomal RNA [K01980]
SPAB_00319: 5S ribosomal RNA [K01985]
SPAB_03362: 5S ribosomal RNA [K01985]
SPAB_04233: 5S ribosomal RNA [K01985]
SPAB_04235: 5S ribosomal RNA [K01985]
SPAB_04839: 5S ribosomal RNA [K01985]
SPAB_04950: 5S ribosomal RNA [K01985]
SPAB_05123: 5S ribosomal RNA [K01985]
SPAB_05173: 5S ribosomal RNA [K01985]
SPAB_02535: hypothetical protein [K02945]
SPAB_00278: hypothetical protein [K02967]
SPAB_04275: hypothetical protein [K02982]
SPAB_04256: hypothetical protein [K02986]
SPAB_04264: hypothetical protein [K02988]
SPAB_05526: hypothetical protein [K02990]
SPAB_04290: hypothetical protein [K02992]
SPAB_04267: hypothetical protein [K02994]
SPAB_04169: hypothetical protein [K02996]
SPAB_04283: hypothetical protein [K02946]
SPAB_04258: hypothetical protein [K02948]
SPAB_04259: hypothetical protein [K02952]
SPAB_04268: hypothetical protein [K02954]
SPAB_04095: hypothetical protein [K02956]
SPAB_03389: hypothetical protein [K02959]
SPAB_04272: hypothetical protein [K02961]
SPAB_05528: hypothetical protein [K02963]
SPAB_04277: hypothetical protein [K02965]
SPAB_00053: hypothetical protein [K02968]
SPAB_04005: hypothetical protein [K02970]
SPAB_05137: hypothetical protein [K02863]
SPAB_04278: hypothetical protein [K02886]
SPAB_04280: hypothetical protein [K02926]
SPAB_04269: hypothetical protein [K02931]
SPAB_04266: hypothetical protein [K02933]
SPAB_05529: hypothetical protein [K02939]
SPAB_05139: hypothetical protein [K02864]
SPAB_05136: hypothetical protein [K02867]
SPAB_05140: hypothetical protein [K02935]
SPAB_04170: hypothetical protein [K02871]
SPAB_04271: hypothetical protein [K02874]
SPAB_04262: hypothetical protein [K02876]
SPAB_04274: hypothetical protein [K02878]
SPAB_04254: hypothetical protein [K02879]
SPAB_04265: hypothetical protein [K02881]
SPAB_03385: hypothetical protein [K02884]
SPAB_02002: hypothetical protein [K02887]
SPAB_04121: hypothetical protein [K02888]
SPAB_04276: hypothetical protein [K02890]
SPAB_04279: hypothetical protein [K02892]
SPAB_04270: hypothetical protein [K02895]
SPAB_00776: hypothetical protein [K02897]
SPAB_04120: hypothetical protein [K02899]
SPAB_04627: hypothetical protein [K02902]
SPAB_04273: hypothetical protein [K02904]
SPAB_04263: hypothetical protein [K02907]
SPAB_03105: hypothetical protein [K02909]
SPAB_05074: hypothetical protein [K02909]
SPAB_04626: hypothetical protein [K02913]
SPAB_04779: hypothetical protein [K02914]
SPAB_02003: hypothetical protein [K02916]
SPAB_03104: hypothetical protein [K02919]
